A KEGG organism pathway
Organism: Listeria monocytogenes SLCC2540 (serotype 3b) (Prokaryotes > Bacteria > Bacilli > Listeria)
Projected from a reference pathway through KEGG orthologs, so not all of it need apply to this organism.

Reaction sequence 1 (genes listed for only part of it):
Step 1: D-Fructose 6-phosphate <=> D-Mannose 6-phosphate. D-Mannose 6-phosphate <=> D-Fructose 6-phosphate (R00772, EC 5.3.1.8). Catalysed by mannose-6-phosphate isomerase: manA (LMOSLCC2540_2207).
Step 2: D-Mannose 6-phosphate <=> D-Mannose 1-phosphate (R01818, EC 5.4.2.8). Catalysed by phosphomannomutase: LMOSLCC2540_0862.
Step 3: D-Mannose 1-phosphate => GDP-mannose. Reaction R00885. No gene is listed for this step.

Further reactions:
- D-Fructose => D-Fructose 6-phosphate. ATP + D-Fructose <=> ADP + D-Fructose 6-phosphate (R00760, EC 2.7.1.4). Catalysed by fructokinase: scrK (LMOSLCC2540_0812).
- D-Fructose 6-phosphate => D-Fructose 1,6-bisphosphate. ATP + D-Fructose 6-phosphate <=> ADP + D-Fructose 1,6-bisphosphate (R00756, EC 2.7.1.11). Catalysed by 6-phosphofructokinase 1: pfk (LMOSLCC2540_1651).
- D-Fructose 1,6-bisphosphate => D-Fructose 6-phosphate. D-Fructose 1,6-bisphosphate + H2O <=> D-Fructose 6-phosphate + Orthophosphate (R00762, EC 3.1.3.11). Catalysed by fructose-1,6-bisphosphatase III: fbp (LMOSLCC2540_0827).
- D-Fructose 1,6-bisphosphate <=> D-Glyceraldehyde 3-phosphate. D-Fructose 1,6-bisphosphate <=> Glycerone phosphate + D-Glyceraldehyde 3-phosphate (R01068, EC 4.1.2.13). Catalysed by fructose-bisphosphate aldolase, class II: LMOSLCC2540_0372, LMOSLCC2540_2230, LMOSLCC2540_2231.
- D-Glyceraldehyde 3-phosphate <=> Glycerone phosphate (R01015, EC 5.3.1.1). Catalysed by triosephosphate isomerase (TIM): tpiA-1 (LMOSLCC2540_0358), tpi (LMOSLCC2540_2490).
- D-Fructose 1-phosphate <=> Glycerone phosphate + D-Glyceraldehyde (R02568, EC 4.1.2.13). Catalysed by fructose-bisphosphate aldolase, class II: LMOSLCC2540_0372, LMOSLCC2540_2230, LMOSLCC2540_2231.
- D-Fructose 1-phosphate => D-Fructose 1,6-bisphosphate. ATP + D-Fructose 1-phosphate <=> ADP + D-Fructose 1,6-bisphosphate (R13203, EC 2.7.1.56). Catalysed by 1-phosphofructokinase: LMOSLCC2540_2190, fruB (LMOSLCC2540_2371).
- D-Fructose => D-Fructose 1-phosphate. Protein N(pi)-phospho-L-histidine + D-Fructose <=> Protein histidine + D-Fructose 1-phosphate (R03232, EC 2.7.1.202). Catalysed by fructose PTS system EIIA component: LMOSLCC2540_0370, LMOSLCC2540_0420, LMOSLCC2540_0445, LMOSLCC2540_0637, LMOSLCC2540_2234; fructose PTS system EIIB component: LMOSLCC2540_0421, LMOSLCC2540_0446, LMOSLCC2540_2233; fructose PTS system EIIBC or EIIC component: LMOSLCC2540_0371, LMOSLCC2540_0422, LMOSLCC2540_0447, LMOSLCC2540_2232, fruA (LMOSLCC2540_2370), LMOSLCC2540_2786.
- D-Mannose => D-Mannose 6-phosphate. Protein N(pi)-phospho-L-histidine + D-Mannose <=> Protein histidine + D-Mannose 6-phosphate (R02630, EC 2.7.1.191). Catalysed by mannose PTS system EIIA component: LMOSLCC2540_0021, LMOSLCC2540_0783, LMOSLCC2540_2071; mannose PTS system EIIAB component: manL (LMOSLCC2540_0104); mannose PTS system EIIC component: LMOSLCC2540_0023, manM (LMOSLCC2540_0105), LMOSLCC2540_0781; mannose PTS system EIID component: LMOSLCC2540_0024, manN (LMOSLCC2540_0106), LMOSLCC2540_0780.
- L-Rhamnose <=> L-Rhamnulose (R02437, EC 5.3.1.14). Catalysed by L-rhamnose isomerase: rhaA (LMOSLCC2540_2898).
- L-Rhamnulose => L-Rhamnulose 1-phosphate. ATP + L-Rhamnulose <=> ADP + L-Rhamnulose 1-phosphate (R03014, EC 2.7.1.5). Catalysed by rhamnulokinase: rhaB (LMOSLCC2540_2899).
- L-Rhamnulose 1-phosphate => (S)-Lactaldehyde + Glycerone phosphate. L-Rhamnulose 1-phosphate <=> Glycerone phosphate + (S)-Lactaldehyde (R02263, EC 4.1.2.19). Catalysed by rhamnulose-1-phosphate aldolase: rhaD (LMOSLCC2540_2897).
- D-Sorbitol <=> D-Fructose. D-Sorbitol + NAD+ <=> D-Fructose + NADH + H+ (R00875, EC 1.1.1.14). Catalysed by L-iditol 2-dehydrogenase: LMOSLCC2540_0512, LMOSLCC2540_2704, LMOSLCC2540_2705.
- D-Sorbitol => Sorbitol 6-phosphate. Protein N(pi)-phospho-L-histidine + D-Sorbitol <=> Protein histidine + Sorbitol 6-phosphate (R05820, EC 2.7.1.198). Catalysed by glucitol/sorbitol PTS system EIIA component: LMOSLCC2540_0547; glucitol/sorbitol PTS system EIIB component: LMOSLCC2540_0548; glucitol/sorbitol PTS system EIIC component: LMOSLCC2540_0549.
- L-Fuculose 1-phosphate => (S)-Lactaldehyde + Glycerone phosphate. L-Fuculose 1-phosphate <=> Glycerone phosphate + (S)-Lactaldehyde (R02262, EC 4.1.2.17). Catalysed by L-fuculose-phosphate aldolase: LMOSLCC2540_2189.
- D-Allose 6-phosphate <=> D-Allulose 6-phosphate (R09030, EC 5.3.1.6). Catalysed by ribose 5-phosphate isomerase B: rpiB-1 (LMOSLCC2540_0357), rpiB-2 (LMOSLCC2540_0504), rpiB-3 (LMOSLCC2540_2703), rpiB-4 (LMOSLCC2540_2715).
- Mannitol => D-Mannitol 1-phosphate. Protein N(pi)-phospho-L-histidine + Mannitol <=> Protein histidine + D-Mannitol 1-phosphate (R02704, EC 2.7.1.197). Catalysed by mannitol PTS system EIIA component: LMOSLCC2540_2847; mannitol PTS system EIICBA or EIICB component: mtlA (LMOSLCC2540_2849).

This pathway is Fructose and mannose metabolism - Listeria monocytogenes SLCC2540 (serotype 3b).
KEGG pathway lmot00051
Class: Metabolism > Carbohydrate metabolism
